A KEGG organism pathway
Organism: Persicobacter psychrovividus (Prokaryotes > Bacteria > Bacteroidota > Persicobacter)
Projected from a reference pathway through KEGG orthologs, so not all of it need apply to this organism.

[Reactions]
  Acetaldehyde => Acetyl-CoA. Acetaldehyde + CoA + NAD+ <=> Acetyl-CoA + NADH + H+ (R00228, EC 1.2.1.10). Catalysed by acetaldehyde dehydrogenase / alcohol dehydrogenase: adhE (PEPS_14670).
  1-Hydroxymethylnaphthalene => 1-Naphthaldehyde. 1-Hydroxymethylnaphthalene + NAD+ <=> 1-Naphthaldehyde + NADH + H+ (R06917, EC 1.1.1.1). Catalysed by acetaldehyde dehydrogenase / alcohol dehydrogenase: adhE; alcohol dehydrogenase: PEPS_26130.
  (2-Naphthyl)methanol => 2-Naphthaldehyde. (2-Naphthyl)methanol + NAD+ <=> 2-Naphthaldehyde + NADH + H+ (R06927, EC 1.1.1.1). Catalysed by acetaldehyde dehydrogenase / alcohol dehydrogenase: adhE; alcohol dehydrogenase: PEPS_26130.

This pathway is Degradation of aromatic compounds - Persicobacter psychrovividus.
KEGG pathway ppsv01220
Class: Pathway map
